# Thiamine metabolism - Burkholderia thailandensis MSMB121
KEGG pathway btd00730
Organism: Burkholderia thailandensis MSMB121 (Prokaryotes > Bacteria > Betaproteobacteria > Burkholderia)
Derived from the reference map by orthology, which does not show that the pathway is active here.
Class: Metabolism > Metabolism of cofactors and vitamins

Thiamine salvage pathway, HMP/HET => TMP (module M00899, complete in this genome):
1. 5-(2-Hydroxyethyl)-4-methylthiazole => 4-Methyl-5-(2-phosphooxyethyl)thiazole. ATP + 5-(2-Hydroxyethyl)-4-methylthiazole <=> ADP + 4-Methyl-5-(2-phosphooxyethyl)thiazole (R04448, EC 2.7.1.50). Catalysed by hydroxyethylthiazole kinase: BTI_3647.
2. New starting compound: 4-Amino-5-hydroxymethyl-2-methylpyrimidine => 4-Amino-2-methyl-5-(phosphooxymethyl)pyrimidine. ATP + 4-Amino-5-hydroxymethyl-2-methylpyrimidine <=> ADP + 4-Amino-2-methyl-5-(phosphooxymethyl)pyrimidine (R03471, EC 2.7.1.49). Catalysed by hydroxymethylpyrimidine/phosphomethylpyrimidine kinase: thiD (BTI_1450), thiD (BTI_3615), BTI_905.
3. 4-Amino-2-methyl-5-(phosphooxymethyl)pyrimidine => 4-Amino-5-hydroxymethyl-2-methylpyrimidine diphosphate. ATP + 4-Amino-2-methyl-5-(phosphooxymethyl)pyrimidine <=> ADP + 4-Amino-5-hydroxymethyl-2-methylpyrimidine diphosphate (R04509, EC 2.7.4.7). Catalysed by hydroxymethylpyrimidine/phosphomethylpyrimidine kinase: thiD, BTI_905.
4. 4-Amino-5-hydroxymethyl-2-methylpyrimidine diphosphate + 4-Methyl-5-(2-phosphooxyethyl)thiazole => Thiamin monophosphate. 4-Amino-5-hydroxymethyl-2-methylpyrimidine diphosphate + 4-Methyl-5-(2-phosphooxyethyl)thiazole <=> Diphosphate + Thiamin monophosphate (R03223, EC 2.5.1.3). Catalysed by thiamine-phosphate pyrophosphorylase: BTI_419.

Thiamine biosynthesis, prokaryotes, AIR (+ DXP/glycine) => TMP/TPP (module M00895, partly present):
1. Sulfur-carrier protein => Adenylyl-[sulfur-carrier protein]. Reaction R07459. No gene is listed for this step.
2. Adenylyl-[sulfur-carrier protein] => Thiocarboxy-[sulfur-carrier protein]. Reaction R07461. No gene is listed for this step.
3. New starting compound: Glycine => Iminoglycine. Glycine + Oxygen <=> Iminoglycine + Hydrogen peroxide (R07463, EC 1.4.3.19). Catalysed by glycine oxidase: BTI_416.
4. 1-Deoxy-D-xylulose 5-phosphate + Iminoglycine + Thiocarboxy-[sulfur-carrier protein] => 2-[(2R,5Z)-2-Carboxy-4-methylthiazol-5(2H)-ylidene]ethyl phosphate. 1-Deoxy-D-xylulose 5-phosphate + Iminoglycine + Thiocarboxy-[sulfur-carrier protein] <=> 2-[(2R,5Z)-2-Carboxy-4-methylthiazol-5(2H)-ylidene]ethyl phosphate + Sulfur-carrier protein + 2 H2O (R10247, EC 2.8.1.10). Catalysed by thiazole synthase: BTI_418.
5. 2-[(2R,5Z)-2-Carboxy-4-methylthiazol-5(2H)-ylidene]ethyl phosphate => 2-(2-Carboxy-4-methylthiazol-5-yl)ethyl phosphate. Reaction R09977. No gene is listed for this step.
6. New starting compound: Aminoimidazole ribotide => 4-Amino-2-methyl-5-(phosphooxymethyl)pyrimidine. Aminoimidazole ribotide + S-Adenosyl-L-methionine <=> 4-Amino-2-methyl-5-(phosphooxymethyl)pyrimidine + 5'-Deoxyadenosine + L-Methionine + Formate + CO (R03472, EC 4.1.99.17). Catalysed by phosphomethylpyrimidine synthase: thiC (BTI_2549).
7. 4-Amino-2-methyl-5-(phosphooxymethyl)pyrimidine => 4-Amino-5-hydroxymethyl-2-methylpyrimidine diphosphate. Reaction R04509 (thiD, BTI_905), as in step 3 of module M00899.
8. 4-Amino-5-hydroxymethyl-2-methylpyrimidine diphosphate + 2-(2-Carboxy-4-methylthiazol-5-yl)ethyl phosphate => Thiamin monophosphate. 4-Amino-5-hydroxymethyl-2-methylpyrimidine diphosphate + 2-(2-Carboxy-4-methylthiazol-5-yl)ethyl phosphate <=> Thiamin monophosphate + Diphosphate + CO2 (R10712, EC 2.5.1.3). Catalysed by thiamine-phosphate pyrophosphorylase: BTI_419.
9. Thiamin monophosphate => Thiamin diphosphate. ATP + Thiamin monophosphate <=> ADP + Thiamin diphosphate (R00617, EC 2.7.4.16). Catalysed by thiamine-monophosphate kinase: thiL (BTI_648).

Further reactions:
* Thiamin monophosphate => Thiamine. Thiamin monophosphate + H2O <=> Thiamine + Orthophosphate (R02135, EC 3.1.3.1, 3.1.3.100). Catalysed by alkaline phosphatase: BTI_3371, BTI_3372; ribosome biogenesis GTPase / thiamine phosphate phosphatase: rsgA (BTI_1141).
* Thiamin diphosphate => Thiamin monophosphate. Thiamin diphosphate + H2O <=> Thiamin monophosphate + Orthophosphate (R00615, EC 3.6.1.-). Catalysed by ribosome biogenesis GTPase / thiamine phosphate phosphatase: rsgA.
* Thiamin diphosphate => Thiamin triphosphate. Thiamin diphosphate + ADP <=> Thiamin triphosphate + AMP (R11319, EC 2.7.4.3). Catalysed by adenylate kinase: adk (BTI_2946).
* Thiamine => 5-(2-Hydroxyethyl)-4-methylthiazole. Thiamine + Pyridine <=> Heteropyrithiamine + 5-(2-Hydroxyethyl)-4-methylthiazole (R02863, EC 2.5.1.2). Catalysed by thiamine pyridinylase: BTI_3614.
* D-Glyceraldehyde 3-phosphate + Pyruvate => 1-Deoxy-D-xylulose 5-phosphate. Pyruvate + D-Glyceraldehyde 3-phosphate <=> 1-Deoxy-D-xylulose 5-phosphate + CO2 (R05636, EC 2.2.1.7). Catalysed by 1-deoxy-D-xylulose-5-phosphate synthase: dxs (BTI_5223).
* [Enzyme]-cysteine + L-Cysteine => [Enzyme]-S-sulfanylcysteine. [Enzyme]-cysteine + L-Cysteine <=> [Enzyme]-S-sulfanylcysteine + L-Alanine (R07460, EC 2.8.1.7). Catalysed by cysteine desulfurase: iscS (BTI_1346).

Modules complete in this genome:
* Thiamine salvage pathway, HMP/HET => TMP (M00899)
